# Cardiolipin Biosynthesis CL(i-14:0/i-14:0/i-13:0/i-13:0) (SMP0062425, PW063377)

Organism: Homo sapiens
Category: Disease

## Reactions
1. NADH + Dihydroxyacetone phosphate + Hydrogen Ion => NAD + Glycerol 3-phosphate; catalyst: Glycerol-3-phosphate dehydrogenase [NAD(+)], cytoplasmic (GPD1)
2. Isotetradecanoyl-CoA + Glycerol 3-phosphate => Coenzyme A + LPA(i-14:0/0:0); catalyst: Glycerol-3-phosphate acyltransferase 1, mitochondrial (GPAM)
3. LPA(i-14:0/0:0) + Isotetradecanoyl-CoA => Coenzyme A + PA(i-14:0/i-14:0); catalyst: 1-acyl-sn-glycerol-3-phosphate acyltransferase epsilon (AGPAT5)
4. PA(i-14:0/i-14:0) + Cytidine triphosphate => CDP-DG(i-14:0/i-14:0) + Pyrophosphate; catalyst: Phosphatidate cytidylyltransferase 2 (CDS2); EC 2.7.7.41
5. CDP-DG(i-14:0/i-14:0) + Glycerol 3-phosphate => Cytidine monophosphate + PGP(i-14:0/i-14:0); catalyst: CDP-diacylglycerol--glycerol-3-phosphate 3-phosphatidyltransferase, mitochondrial (PGS1); EC 2.7.8.5
6. PGP(i-14:0/i-14:0) + Water => PG(i-14:0/i-14:0) + Phosphate; catalyst: Phosphatidylglycerophosphatase and protein-tyrosine phosphatase 1 (PTPMT1)
7. PG(i-14:0/i-14:0) + CDP-DG(i-13:0/i-13:0) => Cytidine monophosphate + CL(i-14:0/i-14:0/i-13:0/i-13:0); catalyst: Cardiolipin synthase (CRLS1)

## Linked pathways
Glycolysis via Dihydroxyacetone phosphate

## Proteins
Phosphatidate cytidylyltransferase 2 (CDS2, O95674); Cardiolipin synthase (CRLS1, Q9UJA2); CDP-diacylglycerol--glycerol-3-phosphate 3-phosphatidyltransferase, mitochondrial (PGS1, Q32NB8); Glycerol-3-phosphate acyltransferase 1, mitochondrial (GPAM, Q9HCL2); Glycerol-3-phosphate dehydrogenase [NAD(+)], cytoplasmic (GPD1, P21695); Phosphatidylglycerophosphatase and protein-tyrosine phosphatase 1 (PTPMT1, Q8WUK0); 1-acyl-sn-glycerol-3-phosphate acyltransferase epsilon (AGPAT5, Q9NUQ2)

## Metabolites
CDP-DG(i-13:0/i-13:0); CDP-DG(i-14:0/i-14:0); CL(i-14:0/i-14:0/i-13:0/i-13:0); Coenzyme A; Cytidine monophosphate; Cytidine triphosphate; Dihydroxyacetone phosphate; Glycerol 3-phosphate; Hydrogen Ion; Isotetradecanoyl-CoA; LPA(i-14:0/0:0); NAD; NADH; PA(i-14:0/i-14:0); PG(i-14:0/i-14:0); PGP(i-14:0/i-14:0); Phosphate; Pyrophosphate; Water

## Description
Cardiolipin (CL) is an important component of the inner mitochondrial membrane where it constitutes about 20% of the total lipid composition. It is essential for the optimal function of numerous enzymes that are involved in mitochondrial energy metabolism. (Wikipedia) Cardiolipin biosynthesis occurs mainly in the mitochondria, but there also exists an alternative synthesis route for CDP-diacylglycerol that takes place in the endoplasmic reticulum. This second route may supplement this pathway. All membrane-localized enzymes are coloured dark green in the image. First, dihydroxyacetone phosphate (or glycerone phosphate) from glycolysis is used by the cytosolic enzyme glycerol-3-phosphate dehydrogenase [NAD(+)] to synthesize sn-glycerol 3-phosphate. Second, the mitochondrial outer membrane enzyme glycerol-3-phosphate acyltransferase esterifies an acyl-group to the sn-1 position of sn-glycerol 3-phosphate to form 1-acyl-sn-glycerol 3-phosphate (lysophosphatidic acid or LPA). Third, the enzyme 1-acyl-sn-glycerol-3-phosphate acyltransferase converts LPA into phosphatidic acid (PA or 1,2-diacyl-sn-glycerol 3-phosphate) by esterifying an acyl-group to the sn-2 position of the glycerol backbone. PA is then transferred to the inner mitochondrial membrane to continue cardiolipin synthesis. Fourth, magnesium-dependent phosphatidate cytidylyltransferase catalyzes the conversion of PA into CDP-diacylglycerol. Fifth, CDP-diacylglycerol--glycerol-3-phosphate 3-phosphatidyltransferase synthesizes phosphatidylglycerophosphate (PGP). Sixth, phosphatidylglycerophosphatase and protein-tyrosine phosphatase dephosphorylates PGP to form phosphatidylglycerol (PG). Last, cardiolipin synthase catalyzes the synthesis of cardiolipin by transferring a phosphatidyl group from a second CDP-diacylglycerol to PG. It requires a divalent metal cation cofactor. Newly synthesized cardiolipins undergo remodeling, a process carried out by the enzyme tafazzin. A mutated tafazzin gene disrupts this post-synthetic remodeling and causes Barth syndrome (BTHS), an X-linked human disease (PMID: 16973164). BTHS patients seem to lack acyl specificity and consequently, many potential cardiolipin species can exist (PMID: 16226238).

## References
PMID 16678169, PMID 21173190, PMID 22409430, PMID 18238778, PMID 16460752, PMID 24549054, PMID 7772607, PMID 14702039, PMID 17974005